Sulfur cycle - Bacteroides xylanisolvens
KEGG pathway bxy01320
Organism: Bacteroides xylanisolvens (Prokaryotes > Bacteria > Bacteroidota > Bacteroides)
The steps and any description are KEGG's general ones. This genome's genes are matched to them by orthology.
Class: Pathway map

Reactions
Sulfate => Adenylyl sulfate. ATP + Sulfate <=> Diphosphate + Adenylyl sulfate (R00529, EC 2.7.7.4). Catalysed by sulfate adenylyltransferase subunit 1: BXY_16310; sulfate adenylyltransferase subunit 2: BXY_16300.
Adenylyl sulfate => 3'-Phosphoadenylyl sulfate. ATP + Adenylyl sulfate <=> ADP + 3'-Phosphoadenylyl sulfate (R00509, EC 2.7.1.25). Catalysed by adenylylsulfate kinase: BXY_16290.
Hydrogen sulfide => L-Cysteine. O-Acetyl-L-serine + Hydrogen sulfide <=> L-Cysteine + Acetate (R00897, EC 2.5.1.47). Catalysed by cysteine synthase: BXY_14970, BXY_21880.

Modules complete in this genome
Cysteine biosynthesis, serine => cysteine (M00021)
